b3708_del (aarthi31/MetQuest-OLD): Transport, Inner Membrane (part 2 of 2)
Organism: Escherichia coli str. K-12 substr. MG1655
301 reactions and 231 genes.
The model file names no subsystems; reactions are grouped by the subsystem or pathway that their identifiers have in BiGG, VMH, KEGG or MetaCyc, so a group may be only a fragment of its pathway.

159. L histidine reversible transport via proton symport periplasm
   H [periplasm] + L Histidine [periplasm] <=> H [cytosol] + L Histidine [cytosol]
   Genes: aroP [b0112]

160. L homoserineserine efflux via proton symport
   H [periplasm] + L Homoserine [cytosol] => H [cytosol] + L Homoserine [periplasm]
   Genes: rhtA [b0813] or rhtB [b3824]

161. 3 3 hydroxyphenyl propionate transport via proton symport reversible periplasm
   3 3 hydroxy phenyl propionate [periplasm] + H [periplasm] <=> 3 3 hydroxy phenyl propionate [cytosol] + H [cytosol]
   Genes: mhpT [b0353]

162. Hypoxanthine transport periplasm
   Hypoxanthine [periplasm] <=> Hypoxanthine [cytosol]

163. L idonate transport via proton symport reversible periplasm, EC 3.6.3
   H [periplasm] + L Idonate [periplasm] <=> H [cytosol] + L Idonate [cytosol]
   Genes: idnT [b4265]

164. L isoleucine transport via ABC system periplasm
   ATP [cytosol] + H2O [cytosol] + L Isoleucine [periplasm] => ADP [cytosol] + H [cytosol] + L Isoleucine [cytosol] + Phosphate [cytosol]
   Genes: livF [b3454] and livG [b3455] and livH [b3457] and livJ [b3460] and livM [b3456]

165. L isoleucine reversible transport via proton symport periplasm
   H [periplasm] + L Isoleucine [periplasm] <=> H [cytosol] + L Isoleucine [cytosol]
   Genes: brnQ [b0401]

166. Namyo inositol symporter periplasm
   myo Inositol [periplasm] + Sodium [periplasm] => myo Inositol [cytosol] + Sodium [cytosol]
   Genes: yidK [b3679]

167. inosine transport in via proton symport periplasm
   H [periplasm] + Inosine [periplasm] => H [cytosol] + Inosine [cytosol]
   Genes: nupG [b2964]

168. isethionate transport via ABC system periplasm
   ATP [cytosol] + H2O [cytosol] + Isethionic acid [periplasm] => ADP [cytosol] + H [cytosol] + Isethionic acid [cytosol] + Phosphate [cytosol]
   Genes: (tauA [b0365] and tauB [b0366] and tauC [b0367]) or (ssuA [b0936] and ssuB [b0933] and ssuC [b0934])

169. KDO 2 lipid IV A transport via ABC system periplasm
   ATP [cytosol] + H2O [cytosol] + KDO 2 lipid IV A [cytosol] => ADP [cytosol] + H [cytosol] + KDO 2 lipid IV A [periplasm] + Phosphate [cytosol]
   Genes: msbA [b0914]

170. L leucine transport via ABC system periplasm
   ATP [cytosol] + H2O [cytosol] + L Leucine [periplasm] => ADP [cytosol] + H [cytosol] + L Leucine [cytosol] + Phosphate [cytosol]
   Genes: (livF [b3454] and livG [b3455] and livH [b3457] and livJ [b3460] and livM [b3456]) or (livF [b3454] and livG [b3455] and livH [b3457] and livK [b3458] and livM [b3456])

171. L leucine reversible transport via proton symport periplasm
   H [periplasm] + L Leucine [periplasm] <=> H [cytosol] + L Leucine [cytosol]
   Genes: brnQ [b0401]

172. L Lyxose transport via proton symport periplasm
   H [periplasm] + L Lyxose [periplasm] => H [cytosol] + L Lyxose [cytosol]
   Genes: rhaT [b3907]

173. L lactate reversible transport via proton symport periplasm
   H [periplasm] + L Lactate [periplasm] <=> H [cytosol] + L Lactate [cytosol]
   Genes: lldP [b3603] or glcA [b2975]

174. D Malate transport via proton symport 2 H periplasm
   2 H [periplasm] + D Malate [periplasm] => 2 H [cytosol] + D Malate [cytosol]
   Genes: dctA [b3528]

175. maltohexaose transport via ABC system periplasm
   ATP [cytosol] + H2O [cytosol] + Maltohexaose [periplasm] => ADP [cytosol] + H [cytosol] + Maltohexaose [cytosol] + Phosphate [cytosol]
   Genes: malE [b4034] and malF [b4033] and malG [b4032] and malK [b4035]

176. maltopentaose transport via ABC system periplasm
   ATP [cytosol] + H2O [cytosol] + Maltopentaose [periplasm] => ADP [cytosol] + H [cytosol] + Maltopentaose [cytosol] + Phosphate [cytosol]
   Genes: malE [b4034] and malF [b4033] and malG [b4032] and malK [b4035]

177. Maltotriose transport via ABC system periplasm, EC 3.6.3
   ATP [cytosol] + H2O [cytosol] + Maltotriose [periplasm] => ADP [cytosol] + H [cytosol] + Maltotriose [cytosol] + Phosphate [cytosol]
   Genes: malE [b4034] and malF [b4033] and malG [b4032] and malK [b4035]

178. maltotetraose transport via ABC system periplasm, EC 3.6.3
   ATP [cytosol] + H2O [cytosol] + Maltotetraose [periplasm] => ADP [cytosol] + H [cytosol] + Maltotetraose [cytosol] + Phosphate [cytosol]
   Genes: malE [b4034] and malF [b4033] and malG [b4032] and malK [b4035]

179. maltose transport via ABC system periplasm, EC 3.6.3.19
   ATP [cytosol] + H2O [cytosol] + Maltose [periplasm] => ADP [cytosol] + H [cytosol] + Maltose [cytosol] + Phosphate [cytosol]
   Genes: malE [b4034] and malF [b4033] and malG [b4032] and malK [b4035]

180. maltose transport via PEPPyr PTS periplasm
   Maltose [periplasm] + Phosphoenolpyruvate [cytosol] => Maltose 6 phosphate [cytosol] + Pyruvate [cytosol]
   Genes: crr [b2417] and malX [b1621] and ptsH [b2415] and ptsI [b2416]

181. Malate transport via proton symport 2 H periplasm
   2 H [periplasm] + L Malate [periplasm] => 2 H [cytosol] + L Malate [cytosol]
   Genes: dctA [b3528]

182. Malate transport via proton symport 3 H periplasm
   3 H [periplasm] + L Malate [periplasm] => 3 H [cytosol] + L Malate [cytosol]
   Genes: dcuB [b4123] or dcuA [b4138]

183. Mannose 6 phosphate transport via phosphate antiport periplasm
   D Mannose 6 phosphate [periplasm] + 2 Phosphate [cytosol] => D Mannose 6 phosphate [cytosol] + 2 Phosphate [periplasm]
   Genes: uhpT [b3666]

184. 2 O alpha mannosyl D glycerate transport via PEPPyr PTS periplasm
   2 alpha D Mannosyl D glycerate [periplasm] + Phosphoenolpyruvate [cytosol] => 2 alpha D Mannosyl 6 phosphate D glycerate [cytosol] + Pyruvate [cytosol]
   Genes: mngA [b0731] and ptsH [b2415] and ptsI [b2416]

185. D mannose transport via PEPPyr PTS periplasm
   D Mannose [periplasm] + Phosphoenolpyruvate [cytosol] => D Mannose 6 phosphate [cytosol] + Pyruvate [cytosol]
   Genes: manX [b1817] and manY [b1818] and manZ [b1819] and ptsH [b2415] and ptsI [b2416]

186. D methionine transport via ABC system periplasm
   ATP [cytosol] + H2O [cytosol] + D Methionine [periplasm] => ADP [cytosol] + H [cytosol] + D Methionine [cytosol] + Phosphate [cytosol]
   Genes: metI [b0198] and metN [b0199] and metQ [b0197]

187. L methionine S oxide transport via ABC system periplasm
   ATP [cytosol] + H2O [cytosol] + L Methionine Sulfoxide [periplasm] => ADP [cytosol] + H [cytosol] + L Methionine Sulfoxide [cytosol] + Phosphate [cytosol]

188. L methionine R oxide transport via ABC system periplasm
   ATP [cytosol] + H2O [cytosol] + L methionine R sulfoxide [periplasm] => ADP [cytosol] + H [cytosol] + L methionine R sulfoxide [cytosol] + Phosphate [cytosol]

189. L methionine transport via ABC system periplasm
   ATP [cytosol] + H2O [cytosol] + L Methionine [periplasm] => ADP [cytosol] + H [cytosol] + L Methionine [cytosol] + Phosphate [cytosol]
   Genes: metI [b0198] and metN [b0199] and metQ [b0197]

190. S methylmethionine permease periplasm
   H [periplasm] + S Methyl L methionine [periplasm] => H [cytosol] + S Methyl L methionine [cytosol]
   Genes: mmuP [b0260]

191. mannitol transport via PEPPyr PTS periplasm
   D Mannitol [periplasm] + Phosphoenolpyruvate [cytosol] => D Mannitol 1 phosphate [cytosol] + Pyruvate [cytosol]
   Genes: mtlA [b3599] and ptsH [b2415] and ptsI [b2416]

192. manganese Mn2 transport in via proton symport periplasm
   H [periplasm] + Mn2 [periplasm] => H [cytosol] + Mn2 [cytosol]
   Genes: mntH [b2392]

193. methanesulfonate transport via ABC system periplasm
   ATP [cytosol] + H2O [cytosol] + methanesulfonate [periplasm] => ADP [cytosol] + H [cytosol] + methanesulfonate [cytosol] + Phosphate [cytosol]
   Genes: ssuA [b0936] and ssuB [b0933] and ssuC [b0934]

194. Nicotinic acid uptake periplasm
   Nicotinate [periplasm] => Nicotinate [cytosol]

195. NMN permease periplasm
   NMN [periplasm] => NMN [cytosol]
   Genes: pnuC [b0751]

196. NMN transport via NMN glycohydrolase periplasm, EC 3.2.2.14
   H2O [cytosol] + NMN [periplasm] => H [cytosol] + Nicotinamide [cytosol] + alpha D Ribose 5 phosphate [cytosol]

197. Orotate transport via proton symport 2 H periplasm
   2 H [periplasm] + Orotate [periplasm] => 2 H [cytosol] + Orotate [cytosol]
   Genes: dctA [b3528]

198. phosphatidate transport via ABC system n C120 periplasm
   ATP [cytosol] + H2O [cytosol] + 1 2 didodecanoyl sn glycerol 3 phosphate [cytosol] => ADP [cytosol] + H [cytosol] + 1 2 didodecanoyl sn glycerol 3 phosphate [periplasm] + Phosphate [cytosol]
   Genes: msbA [b0914]

199. phosphatidate transport via ABC system n C140 periplasm
   ATP [cytosol] + H2O [cytosol] + 1 2 ditetradecanoyl sn glycerol 3 phosphate [cytosol] => ADP [cytosol] + H [cytosol] + 1 2 ditetradecanoyl sn glycerol 3 phosphate [periplasm] + Phosphate [cytosol]
   Genes: msbA [b0914]

200. phosphatidate transport via ABC system n C141 periplasm
   ATP [cytosol] + H2O [cytosol] + 1 2 ditetradec 7 enoyl sn glycerol 3 phosphate [cytosol] => ADP [cytosol] + H [cytosol] + 1 2 ditetradec 7 enoyl sn glycerol 3 phosphate [periplasm] + Phosphate [cytosol]
   Genes: msbA [b0914]

201. phosphatidate transport via ABC system n C160 periplasm
   ATP [cytosol] + H2O [cytosol] + 1 2 dihexadecanoyl sn glycerol 3 phosphate [cytosol] => ADP [cytosol] + H [cytosol] + 1 2 dihexadecanoyl sn glycerol 3 phosphate [periplasm] + Phosphate [cytosol]
   Genes: msbA [b0914]

202. phosphatidate transport via ABC system n C161 periplasm
   ATP [cytosol] + H2O [cytosol] + 1 2 dihexadec 9 enoyl sn glycerol 3 phosphate [cytosol] => ADP [cytosol] + H [cytosol] + 1 2 dihexadec 9 enoyl sn glycerol 3 phosphate [periplasm] + Phosphate [cytosol]
   Genes: msbA [b0914]

203. phosphatidate transport via ABC system n C180 periplasm
   ATP [cytosol] + H2O [cytosol] + 1 2 dioctadecanoyl sn glycerol 3 phosphate [cytosol] => ADP [cytosol] + H [cytosol] + 1 2 dioctadecanoyl sn glycerol 3 phosphate [periplasm] + Phosphate [cytosol]
   Genes: msbA [b0914]

204. phosphatidate transport via ABC system n C181 periplasm
   ATP [cytosol] + H2O [cytosol] + 1 2 dioctadec 11 enoyl sn glycerol 3 phosphate [cytosol] => ADP [cytosol] + H [cytosol] + 1 2 dioctadec 11 enoyl sn glycerol 3 phosphate [periplasm] + Phosphate [cytosol]
   Genes: msbA [b0914]

205. phenylacetaldehyde reversible transport via proton symport periplasm
   H [periplasm] + Phenylacetaldehyde [periplasm] <=> H [cytosol] + Phenylacetaldehyde [cytosol]

206. phosphatidylethanolamine transport via ABC system n C120 periplasm
   ATP [cytosol] + H2O [cytosol] + phosphatidylethanolamine didodecanoyl n C120 [cytosol] => ADP [cytosol] + H [cytosol] + phosphatidylethanolamine didodecanoyl n C120 [periplasm] + Phosphate [cytosol]
   Genes: msbA [b0914]

207. phosphatidylethanolamine transport via ABC system n C140 periplasm
   ATP [cytosol] + H2O [cytosol] + phosphatidylethanolamine ditetradecanoyl n C140 [cytosol] => ADP [cytosol] + H [cytosol] + phosphatidylethanolamine ditetradecanoyl n C140 [periplasm] + Phosphate [cytosol]
   Genes: msbA [b0914]

208. phosphatidylethanolamine transport via ABC system n C141 periplasm
   ATP [cytosol] + H2O [cytosol] + phosphatidylethanolamine ditetradec 7 enoyl n C141 [cytosol] => ADP [cytosol] + H [cytosol] + phosphatidylethanolamine ditetradec 7 enoyl n C141 [periplasm] + Phosphate [cytosol]
   Genes: msbA [b0914]

209. phosphatidylethanolamine transport via ABC system n C160 periplasm
   ATP [cytosol] + H2O [cytosol] + phosphatidylethanolamine dihexadecanoyl n C160 [cytosol] => ADP [cytosol] + H [cytosol] + phosphatidylethanolamine dihexadecanoyl n C160 [periplasm] + Phosphate [cytosol]
   Genes: msbA [b0914]

210. phosphatidylethanolamine transport via ABC system n C161 periplasm
   ATP [cytosol] + H2O [cytosol] + phosphatidylethanolamine dihexadec 9enoyl n C161 [cytosol] => ADP [cytosol] + H [cytosol] + phosphatidylethanolamine dihexadec 9enoyl n C161 [periplasm] + Phosphate [cytosol]
   Genes: msbA [b0914]

211. phosphatidylethanolamine transport via ABC system n C180 periplasm
   ATP [cytosol] + H2O [cytosol] + phosphatidylethanolamine dioctadecanoyl n C180 [cytosol] => ADP [cytosol] + H [cytosol] + phosphatidylethanolamine dioctadecanoyl n C180 [periplasm] + Phosphate [cytosol]
   Genes: msbA [b0914]

212. phosphatidylethanolamine transport via ABC system n C181 periplasm
   ATP [cytosol] + H2O [cytosol] + phosphatidylethanolamine dioctadec 11 enoyl n C181 [cytosol] => ADP [cytosol] + H [cytosol] + phosphatidylethanolamine dioctadec 11 enoyl n C181 [periplasm] + Phosphate [cytosol]
   Genes: msbA [b0914]

213. phosphatidylglycerol transport via ABC system n C120 periplasm
   ATP [cytosol] + H2O [cytosol] + Phosphatidylglycerol didodecanoyl n C120 [cytosol] => ADP [cytosol] + H [cytosol] + Phosphatidylglycerol didodecanoyl n C120 [periplasm] + Phosphate [cytosol]
   Genes: msbA [b0914]

214. phosphatidylglycerol transport via ABC system n C140 periplasm
   ATP [cytosol] + H2O [cytosol] + Phosphatidylglycerol ditetradecanoyl n C140 [cytosol] => ADP [cytosol] + H [cytosol] + Phosphatidylglycerol ditetradecanoyl n C140 [periplasm] + Phosphate [cytosol]
   Genes: msbA [b0914]

215. phosphatidylglycerol transport via ABC system n C141 periplasm
   ATP [cytosol] + H2O [cytosol] + Phosphatidylglycerol ditetradec 7 enoyl n C141 [cytosol] => ADP [cytosol] + H [cytosol] + Phosphatidylglycerol ditetradec 7 enoyl n C141 [periplasm] + Phosphate [cytosol]
   Genes: msbA [b0914]

216. phosphatidylglycerol transport via ABC system n C160 periplasm
   ATP [cytosol] + H2O [cytosol] + Phosphatidylglycerol dihexadecanoyl n C160 [cytosol] => ADP [cytosol] + H [cytosol] + Phosphatidylglycerol dihexadecanoyl n C160 [periplasm] + Phosphate [cytosol]
   Genes: msbA [b0914]

217. phosphatidylglycerol transport via ABC system n C161 periplasm
   ATP [cytosol] + H2O [cytosol] + Phosphatidylglycerol dihexadec 9 enoyl n C161 [cytosol] => ADP [cytosol] + H [cytosol] + Phosphatidylglycerol dihexadec 9 enoyl n C161 [periplasm] + Phosphate [cytosol]
   Genes: msbA [b0914]

218. phosphatidylglycerol transport via ABC system n C180 periplasm
   ATP [cytosol] + H2O [cytosol] + Phosphatidylglycerol dioctadecanoyl n C180 [cytosol] => ADP [cytosol] + H [cytosol] + Phosphatidylglycerol dioctadecanoyl n C180 [periplasm] + Phosphate [cytosol]
   Genes: msbA [b0914]

219. phosphatidylglycerol transport via ABC system n C181 periplasm
   ATP [cytosol] + H2O [cytosol] + Phosphatidylglycerol dioctadec 11 enoyl n C181 [cytosol] => ADP [cytosol] + H [cytosol] + Phosphatidylglycerol dioctadec 11 enoyl n C181 [periplasm] + Phosphate [cytosol]
   Genes: msbA [b0914]

220. phosphatidylglycerophosphate transport via ABC system n C120 periplasm
   ATP [cytosol] + H2O [cytosol] + Phosphatidylglycerophosphate didodecanoyl n C120 [cytosol] => ADP [cytosol] + H [cytosol] + Phosphatidylglycerophosphate didodecanoyl n C120 [periplasm] + Phosphate [cytosol]
   Genes: msbA [b0914]

221. phosphatidylglycerophosphate transport via ABC system n C140 periplasm
   ATP [cytosol] + H2O [cytosol] + Phosphatidylglycerophosphate ditetradecanoyl n C140 [cytosol] => ADP [cytosol] + H [cytosol] + Phosphatidylglycerophosphate ditetradecanoyl n C140 [periplasm] + Phosphate [cytosol]
   Genes: msbA [b0914]

222. phosphatidylglycerophosphate transport via ABC system n C141 periplasm
   ATP [cytosol] + H2O [cytosol] + Phosphatidylglycerophosphate ditetradec 7 enoyl n C141 [cytosol] => ADP [cytosol] + H [cytosol] + Phosphatidylglycerophosphate ditetradec 7 enoyl n C141 [periplasm] + Phosphate [cytosol]
   Genes: msbA [b0914]

223. phosphatidylglycerophosphate transport via ABC system n C160 periplasm
   ATP [cytosol] + H2O [cytosol] + Phosphatidylglycerophosphate dihexadecanoyl n C160 [cytosol] => ADP [cytosol] + H [cytosol] + Phosphatidylglycerophosphate dihexadecanoyl n C160 [periplasm] + Phosphate [cytosol]
   Genes: msbA [b0914]

224. phosphatidylglycerophosphate transport via ABC system n C161 periplasm
   ATP [cytosol] + H2O [cytosol] + Phosphatidylglycerophosphate dihexadec 9 enoyl n C161 [cytosol] => ADP [cytosol] + H [cytosol] + Phosphatidylglycerophosphate dihexadec 9 enoyl n C161 [periplasm] + Phosphate [cytosol]
   Genes: msbA [b0914]

225. phosphatidylglycerophosphate transport via ABC system n C180 periplasm
   ATP [cytosol] + H2O [cytosol] + Phosphatidylglycerophosphate dioctadecanoyl n C180 [cytosol] => ADP [cytosol] + H [cytosol] + Phosphatidylglycerophosphate dioctadecanoyl n C180 [periplasm] + Phosphate [cytosol]
   Genes: msbA [b0914]

226. phosphatidylglycerophosphate transport via ABC system n C181 periplasm
   ATP [cytosol] + H2O [cytosol] + Phosphatidylglycerophosphate dioctadec 11 enoyl n C181 [cytosol] => ADP [cytosol] + H [cytosol] + Phosphatidylglycerophosphate dioctadec 11 enoyl n C181 [periplasm] + Phosphate [cytosol]
   Genes: msbA [b0914]

227. protoheme transport via ABC system periplasm, EC 3.6.3.41
   ATP [cytosol] + H2O [cytosol] + Protoheme [cytosol] => ADP [cytosol] + H [cytosol] + Protoheme [periplasm] + Phosphate [cytosol]
   Genes: ccmA [b2201] and ccmB [b2200] and ccmC [b2199]

228. L phenylalanine reversible transport via proton symport periplasm
   H [periplasm] + L Phenylalanine [periplasm] <=> H [cytosol] + L Phenylalanine [cytosol]
   Genes: pheP [b0576] or aroP [b0112]

229. Pantothenate sodium symporter periplasm
   Sodium [periplasm] + R Pantothenate [periplasm] => Sodium [cytosol] + R Pantothenate [cytosol]
   Genes: panF [b3258]

230. propanal transport via channel periplasm
   Propanal [cytosol] <=> Propanal [periplasm]

231. NaPropionate symporter periplasm
   Sodium [periplasm] + Propionate n C30 [periplasm] => Sodium [cytosol] + Propionate n C30 [cytosol]
   Genes: putP [b1015]

232. 3 phenylpropionate transport via proton symport reversible periplasm
   H [periplasm] + Phenylpropanoate [periplasm] <=> H [cytosol] + Phenylpropanoate [cytosol]
   Genes: hcaT [b2536]

233. L Prolinylglycine Pro Gly transport via ABC system periplasm
   ATP [cytosol] + H2O [cytosol] + L Prolinylglycine [periplasm] => ADP [cytosol] + H [cytosol] + Phosphate [cytosol] + L Prolinylglycine [cytosol]
   Genes: dppA [b3544] and dppB [b3543] and dppC [b3542] and dppD [b3541] and dppF [b3540]

234. L proline transport via ABC system periplasm
   ATP [cytosol] + H2O [cytosol] + L Proline [periplasm] => ADP [cytosol] + H [cytosol] + Phosphate [cytosol] + L Proline [cytosol]
   Genes: proV [b2677] and proW [b2678] and proX [b2679]

235. L proline reversible transport via proton symport periplasm
   H [periplasm] + L Proline [periplasm] <=> H [cytosol] + L Proline [cytosol]
   Genes: proP [b4111]

236. NaProline L symporter periplasm
   Sodium [periplasm] + L Proline [periplasm] => Sodium [cytosol] + L Proline [cytosol]
   Genes: putP [b1015]

237. psicoselysine transport via proton symport periplasm
   H [periplasm] + psicoselysine [periplasm] => H [cytosol] + psicoselysine [cytosol]
   Genes: frlA [b3370]

238. putrescine transport via ABC system periplasm, EC 3.6.3.31
   ATP [cytosol] + H2O [cytosol] + Putrescine [periplasm] => ADP [cytosol] + H [cytosol] + Phosphate [cytosol] + Putrescine [cytosol]
   Genes: (ydcS [b1440] and ydcT [b1441] and ydcU [b1442] and ydcV [b1443]) or (potF [b0854] and potG [b0855] and potH [b0856] and potI [b0857]) or (potA [b1126] and potB [b1125] and potC [b1124] and potD [b1123])

239. putrescineornithine antiporter periplasm
   Ornithine [cytosol] + Putrescine [periplasm] <=> Ornithine [periplasm] + Putrescine [cytosol]
   Genes: potE [b0692]

240. arginineornithine antiporter periplasm
   L Arginine [periplasm] + Ornithine [cytosol] <=> L Arginine [cytosol] + Ornithine [periplasm]
   Genes: ydgI [b1605]

241. Arginineagmatine antiport periplasm
   Agmatine [cytosol] + L Arginine [periplasm] <=> Agmatine [periplasm] + L Arginine [cytosol]
   Genes: adiC [b4115]

242. L arginine transport out via proton antiport cytoplasm to periplasm
   L Arginine [cytosol] + H [periplasm] => L Arginine [periplasm] + H [cytosol]
   Genes: argO [b2923]

243. L arginine transport via ABC system periplasm, EC 3.6.3.21
   L Arginine [periplasm] + ATP [cytosol] + H2O [cytosol] => ADP [cytosol] + L Arginine [cytosol] + H [cytosol] + Phosphate [cytosol]
   Genes: (argT [b2310] and hisM [b2307] and hisP [b2306] and hisQ [b2308]) or (artI [b0863] and artJ [b0860] and artM [b0861] and artP [b0864] and artQ [b0862])

244. ornithine transport via ABC system periplasm, EC 3.6.3.21
   ATP [cytosol] + H2O [cytosol] + Ornithine [periplasm] => ADP [cytosol] + H [cytosol] + Ornithine [cytosol] + Phosphate [cytosol]
   Genes: argT [b2310] and hisM [b2307] and hisP [b2306] and hisQ [b2308]

245. putrescine transport in via proton symport
   H [periplasm] + Putrescine [periplasm] => H [cytosol] + Putrescine [cytosol]
   Genes: puuP [b1296] or potE [b0692]

246. D ribose transport via ABC system periplasm, EC 3.6.3.17
   ATP [cytosol] + H2O [cytosol] + D Ribose [periplasm] => ADP [cytosol] + H [cytosol] + Phosphate [cytosol] + D Ribose [cytosol]
   Genes: (yjfF [b4231] and ytfQ [b4227] and ytfR [b4485] and ytfT [b4230]) or (rbsA [b3749] and rbsB [b3751] and rbsC [b3750] and rbsD [b3748]) or (alsA [b4087] and alsB [b4088] and alsC [b4086])

247. L rhamnose transport via proton symport periplasm
   H [periplasm] + L Rhamnose [periplasm] => H [cytosol] + L Rhamnose [cytosol]
   Genes: rhaT [b3907]

248. D sorbitol transport via PEPPyr PTS periplasm
   Phosphoenolpyruvate [cytosol] + D Sorbitol [periplasm] => Pyruvate [cytosol] + D Sorbitol 6 phosphate [cytosol]
   Genes: ptsH [b2415] and ptsI [b2416] and srlA [b2702] and srlB [b2704] and srlE [b2703]

249. L serine reversible transport via proton symport periplasm
   H [periplasm] + L Serine [periplasm] <=> H [cytosol] + L Serine [cytosol]
   Genes: sdaC [b2796] or tdcC [b3116]

250. L serine via sodium symport periplasm
   Sodium [periplasm] + L Serine [periplasm] => Sodium [cytosol] + L Serine [cytosol]
   Genes: sstT [b3089]

251. shikimate transport in via proton symport periplasm
   H [periplasm] + Shikimate [periplasm] => H [cytosol] + Shikimate [cytosol]
   Genes: shiA [b1981]

252. spermidine transport via ABC system periplasm, EC 3.6.3.31
   ATP [cytosol] + H2O [cytosol] + Spermidine [periplasm] => ADP [cytosol] + H [cytosol] + Phosphate [cytosol] + Spermidine [cytosol]
   Genes: (potA [b1126] and potB [b1125] and potC [b1124] and potD [b1123]) or (ydcS [b1440] and ydcT [b1441] and ydcU [b1442] and ydcV [b1443])

253. sucrose transport via PEPPyr periplasm
   Phosphoenolpyruvate [cytosol] + Sucrose [periplasm] => Pyruvate [cytosol] + Sucrose 6 phosphate [cytosol]
   Genes: crr [b2417] and murP [b2429] and ptsH [b2415] and ptsI [b2416]

254. sulfoacetate transport via ABC system periplasm
   ATP [cytosol] + H2O [cytosol] + sulfoacetate [periplasm] => ADP [cytosol] + H [cytosol] + Phosphate [cytosol] + sulfoacetate [cytosol]
   Genes: ssuA [b0936] and ssuB [b0933] and ssuC [b0934]

255. taurine transport via ABC system periplasm, EC 3.6.3.36
   ATP [cytosol] + H2O [cytosol] + Taurine [periplasm] => ADP [cytosol] + H [cytosol] + Phosphate [cytosol] + Taurine [cytosol]
   Genes: tauA [b0365] and tauB [b0366] and tauC [b0367]

256. thioldisulfide reductase DsbC
   protein disulfide isomerase II oxidized [periplasm] + fused thioldisulfide interchange protein reduced [cytosol] => protein disulfide isomerase II reduced [periplasm] + fused thioldisulfide interchange protein oxidized [cytosol]
   Genes: dsbC [b2893] and dsbD [b4136]

257. thioldisulfide reductase DsbG
   fused thioldisulfide interchange protein reduced [cytosol] + periplasmic disulfide isomerasethiol disulphide oxidase oxidized [periplasm] => fused thioldisulfide interchange protein oxidized [cytosol] + periplasmic disulfide isomerasethiol disulphide oxidase reduced [periplasm]
   Genes: dsbD [b4136] and dsbG [b0604]

258. thymidine transport in via proton symport periplasm
   H [periplasm] + Thymidine [periplasm] => H [cytosol] + Thymidine [cytosol]
   Genes: nupG [b2964] or nupC [b2393]

259. thiamine transport via ABC system periplasm
   ATP [cytosol] + H2O [cytosol] + Thiamin [periplasm] => ADP [cytosol] + H [cytosol] + Phosphate [cytosol] + Thiamin [cytosol]
   Genes: thiB [b0068] and thiP [b0067] and thiQ [b0066]

260. thymine transport out via proton antiport periplasm
   H [periplasm] + Thymine [cytosol] => H [cytosol] + Thymine [periplasm]

261. trehalose transport via PEPPyr PTS periplasm, EC 2.7.1.69
   Phosphoenolpyruvate [cytosol] + Trehalose [periplasm] => Pyruvate [cytosol] + alpha alpha Trehalose 6 phosphate [cytosol]
   Genes: crr [b2417] and ptsH [b2415] and ptsI [b2416] and treB [b4240]

262. L tryptophan reversible transport via proton symport periplasm
   H [periplasm] + L Tryptophan [periplasm] <=> H [cytosol] + L Tryptophan [cytosol]
   Genes: aroP [b0112] or mtr [b3161] or tnaB [b3709]

263. L tyrosine reversible transport via proton symport periplasm
   H [periplasm] + L Tyrosine [periplasm] <=> H [cytosol] + L Tyrosine [cytosol]
   Genes: tyrP [b1907] or aroP [b0112] or pheP [b0576]

264. uracil transport in via proton symport periplasm
   H [periplasm] + Uracil [periplasm] => H [cytosol] + Uracil [cytosol]
   Genes: uraA [b2497]

265. Urea transport via facilitate diffusion periplasm
   Urea [periplasm] <=> Urea [cytosol]
   Genes: glpF [b3927]

266. uridine transport in via proton symport periplasm
   H [periplasm] + Uridine [periplasm] => H [cytosol] + Uridine [cytosol]
   Genes: nupG [b2964] or nupC [b2393]

267. L valine transport via ABC system periplasm
   ATP [cytosol] + H2O [cytosol] + L Valine [periplasm] => ADP [cytosol] + H [cytosol] + Phosphate [cytosol] + L Valine [cytosol]
   Genes: livF [b3454] and livG [b3455] and livH [b3457] and livJ [b3460] and livM [b3456]

268. L valine reversible transport via proton symport periplasm
   H [periplasm] + L Valine [periplasm] <=> H [cytosol] + L Valine [cytosol]
   Genes: brnQ [b0401]

269. xanthine transport in via proton symport periplasm
   H [periplasm] + Xanthine [periplasm] => H [cytosol] + Xanthine [cytosol]
   Genes: xanP [b3654]

270. xanthine reversible transport periplasm
   Xanthine [periplasm] <=> Xanthine [cytosol]

271. Xanthosine transport via proton symport periplasm
   H [periplasm] + Xanthosine [periplasm] <=> H [cytosol] + Xanthosine [cytosol]
   Genes: xapB [b2406]

272. L xylulose transport in via proton symport periplasm
   H [periplasm] + L Xylulose [periplasm] => H [cytosol] + L Xylulose [cytosol]
   Genes: yiaM [b3577] and yiaN [b3578] and yiaO [b3579]

273. D xylose transport via ABC system periplasm
   ATP [cytosol] + H2O [cytosol] + D Xylose [periplasm] => ADP [cytosol] + H [cytosol] + Phosphate [cytosol] + D Xylose [cytosol]
   Genes: xylF [b3566] and xylG [b3567] and xylH [b3568]

274. D xylose transport in via proton symport periplasm
   H [periplasm] + D Xylose [periplasm] => H [cytosol] + D Xylose [cytosol]
   Genes: xylE [b4031]

275. L arabinose transport via ABC system periplasm, EC 3.6.3.17
   L Arabinose [periplasm] + ATP [cytosol] + H2O [cytosol] => ADP [cytosol] + L Arabinose [cytosol] + H [cytosol] + Phosphate [cytosol]
   Genes: araF [b1901] and araG [b1900] and araH [b4460]

276. L arabinose transport via proton symport periplasm
   L Arabinose [periplasm] + H [periplasm] <=> L Arabinose [cytosol] + H [cytosol]
   Genes: araE [b2841]

277. L arabinose transport via proton antiport periplasm
   L Arabinose [cytosol] + H [periplasm] => L Arabinose [periplasm] + H [cytosol]
   Genes: ydeA [b1528]

278. LysineCadaverine antiporter periplasm
   1 5 Diaminopentane [cytosol] + H [periplasm] + L Lysine [periplasm] => 1 5 Diaminopentane [periplasm] + H [cytosol] + L Lysine [cytosol]
   Genes: cadB [b4132]

279. L lysine transport out via proton antiport cytoplasm to periplasm
   H [periplasm] + L Lysine [cytosol] => H [cytosol] + L Lysine [periplasm]
   Genes: argO [b2923]

280. L lysine transport via ABC system periplasm, EC 3.6.3.21
   ATP [cytosol] + H2O [cytosol] + L Lysine [periplasm] => ADP [cytosol] + H [cytosol] + L Lysine [cytosol] + Phosphate [cytosol]
   Genes: argT [b2310] and hisM [b2307] and hisP [b2306] and hisQ [b2308]

281. L lysine transport in via proton symport periplasm
   H [periplasm] + L Lysine [periplasm] => H [cytosol] + L Lysine [cytosol]
   Genes: lysP [b2156]

282. D carnitine transport via ABC system periplasm
   ATP [cytosol] + D Carnitine [periplasm] + H2O [cytosol] => ADP [cytosol] + D Carnitine [cytosol] + H [cytosol] + Phosphate [cytosol]
   Genes: proV [b2677] and proW [b2678] and proX [b2679]

283. D carnitine outward transport H antiport
   D Carnitine [periplasm] + H [periplasm] <=> D Carnitine [cytosol] + H [cytosol]
   Genes: proP [b4111]

284. L carnitineD carnitine antiporter periplasm
   D Carnitine [cytosol] + L Carnitine [periplasm] => D Carnitine [periplasm] + L Carnitine [cytosol]
   Genes: caiT [b0040]

285. L cysteine export via ABC system cytoplasm to periplasm, EC 3.6.3.21
   ATP [cytosol] + L Cysteine [cytosol] + H2O [cytosol] => ADP [cytosol] + L Cysteine [periplasm] + H [cytosol] + Phosphate [cytosol]
   Genes: cydC [b0886] and cydD [b0887]

286. L cysteine uptake via ABC system periplasm, EC 3.6.3.21
   ATP [cytosol] + L Cysteine [periplasm] + H2O [cytosol] => ADP [cytosol] + L Cysteine [cytosol] + H [cytosol] + Phosphate [cytosol]

287. L cysteine export via facilitated transport
   L Cysteine [cytosol] => L Cysteine [periplasm]
   Genes: eamB [b2578] or eamA [b1533]

288. formate transport via proton symport uptake only periplasm
   Formate [periplasm] + H [periplasm] => Formate [cytosol] + H [cytosol]
   Genes: focA [b0904] or focB [b2492]

289. formate transport via diffusion cytoplasm to periplasm
   Formate [cytosol] => Formate [periplasm]
   Genes: focA [b0904] or focB [b2492]

290. glutathione export via ABC system cytoplasm to periplasm
   ATP [cytosol] + Reduced glutathione [cytosol] + H2O [cytosol] => ADP [cytosol] + Reduced glutathione [periplasm] + H [cytosol] + Phosphate [cytosol]
   Genes: cydC [b0886] and cydD [b0887]

291. Reduced glutathione via ABC system periplasm
   ATP [cytosol] + Reduced glutathione [periplasm] + H2O [cytosol] => ADP [cytosol] + Reduced glutathione [cytosol] + H [cytosol] + Phosphate [cytosol]
   Genes: gsiA [b0829] and gsiB [b0830] and gsiC [b0831] and gsiD [b0832]

292. Indole transport via proton symport irreversible periplasm
   H [cytosol] + Indole [cytosol] => H [periplasm] + Indole [periplasm]
   Genes: acrE [b3265] and acrF [b3266]

293. Indole transport via proton symport reversible periplasm
   H [periplasm] + Indole [periplasm] <=> H [cytosol] + Indole [cytosol]
   Genes: mtr [b3161]

294. Lactose transport via proton aniport periplasm
   H [periplasm] + Lactose [cytosol] => H [cytosol] + Lactose [periplasm]
   Genes: setB [b2170] or setA [b0070] or ydeA [b1528]

295. Lactose transport via proton symport periplasm
   H [periplasm] + Lactose [periplasm] <=> H [cytosol] + Lactose [cytosol]
   Genes: lacY [b0343]

296. melibiose transport in via symport periplasm
   H [periplasm] + Melibiose [periplasm] => H [cytosol] + Melibiose [cytosol]
   Genes: melB [b4120]

297. melibiose transport in via antiport periplasm
   H [periplasm] + Melibiose [cytosol] => H [cytosol] + Melibiose [periplasm]
   Genes: ydeA [b1528]

298. L threonine transport via ABC system periplasm
   ATP [cytosol] + H2O [cytosol] + L Threonine [periplasm] => ADP [cytosol] + H [cytosol] + Phosphate [cytosol] + L Threonine [cytosol]
   Genes: livF [b3454] and livG [b3455] and livH [b3457] and livJ [b3460] and livM [b3456]

299. L threonine efflux transport via proton antiport periplasm
   H [periplasm] + L Threonine [cytosol] => H [cytosol] + L Threonine [periplasm]
   Genes: rhtA [b0813] or rhtC [b3823]

300. L threonine reversible transport via proton symport periplasm
   H [periplasm] + L Threonine [periplasm] <=> H [cytosol] + L Threonine [cytosol]
   Genes: tdcC [b3116]

301. L threonine via sodium symport periplasm
   Sodium [periplasm] + L Threonine [periplasm] => Sodium [cytosol] + L Threonine [cytosol]
   Genes: sstT [b3089]